Oribacterium sp oral taxon 078 str F0262 (ModelSEED/AGORA2_models): Pyrimidine catabolism
Organism: Oribacterium sp. oral taxon 078
3 reactions and 2 genes.
The model file names no subsystems; reactions are grouped by the subsystem or pathway that their identifiers have in BiGG, VMH, KEGG or MetaCyc, so a group may be only a fragment of its pathway.

1. Dihydropyrimidinase (5, 6-Dihydrouracil), EC 3.5.2.2
   5,6-dihydrouracil + H2O -> N-carbamoyl-beta-alaninate + H+  (cytoplasm)
   Genes: GCWU000341_RS11235
   Rhea 16124; KEGG R02269; MetaNetX MNXR97432

2. Dihydropyrimidinase (Dihydrothymine), EC 3.5.2.2
   5,6-dihydrothymine + H2O -> 3-Ureidoisobutyrate + H+  (cytoplasm)
   Genes: GCWU000341_RS11235
   MetaNetX MNXR97433

3. P1,P4-Bis(5-nucleosyl)-tetraphosphate nucleotidohydrolase, EC 3.6.1.17
   H2O + P1,P4-Bis(5-uridyl) tetraphosphate; UppppU <-> 2 H+ + UMP + UTP  (cytoplasm)
   Genes: GCWU000341_RS01030
   MetaNetX MNXR73713

Genes: GCWU000341_RS11235, GCWU000341_RS01030